One subsystem of Faecalibacterium prausnitzii M21/2 (cgj-tang/MAMBO_MCMC_run), a genome-scale metabolic model of Faecalibacterium prausnitzii M21/2: 5 reactions and 4 genes.
The model file names no subsystems; reactions are grouped by the subsystem or pathway that their identifiers have in BiGG, VMH, KEGG or MetaCyc, so a group may be only a fragment of its pathway.

- LL-2,6-Diaminoheptanedioate + 2-Oxoglutarate <=> L-glutamate(1-) + H2O + H+ + 2,3,4,5-Tetrahydrodipicolinate in the cytosol. L,L-diaminopimelate aminotransferase (EC 2.6.1.83), encoded by g.1374.peg.2672 [g4].
- H2O + H+ + 2,3,4,5-Tetrahydrodipicolinate => L-2-Amino-6-oxopimelate in the cytosol. 2,3,4,5-Tetrahydrodipicolinate conversion to L-2-Amino-6-oxopimelate (spontaneous), no gene assigned.
- L-2-Amino-6-oxopimelate => H2O + H+ + 2,3,4,5-Tetrahydrodipicolinate in the cytosol. L-2-Amino-6-oxopimelate conversion to 2,3,4,5-Tetrahydrodipicolinate (spontaneous), encoded by Unknown [g11].
- L-3-Aminobutyryl-CoA + H+ => crotonoyl-CoA(4-) + Ammonium in the cytosol. 3-aminobutyryl-CoA ammonia-lyase (EC 4.3.1.14), encoded by g.1374.peg.836 [g10].
- N2-Acetyl-L-aminoadipyl-delta-phosphate + NADPH => N2-Acetyl-L-aminoadipate semialdehyde + NADP+ + phosphate in the cytosol. Lysine biosynthesis AAA pathway 2/AcetylCoA to Lysine, encoded by g.1374.peg.1521 [g31].

Subsystem: Lysine metabolism